Organism: Homo sapiens
Category: Metabolic

Summary
A triglyceride (TG, triacylglycerol, TAG, or triacylglyceride) is an ester derived from glycerol and three fatty acids. Triglycerides are the main constituents of body fat in humans and other animals, as well as vegetable fat. They are also present in the blood to enable the bidirectional transference of adipose fat and blood glucose from the liver, and are a major component of human skin oils. (Wikipedia) De novo biosynthesis of triglycerides is also known as the phosphatidic acid pathway, and it is mainly associated with the liver and adipose tissue. All membrane-localized enzymes are coloured dark green in the image. First, dihydroxyacetone phosphate (or glycerone phosphate) from glycolysis is used by the cytosolic enzyme glycerol-3-phosphate dehydrogenase [NAD(+)] to synthesize sn-glycerol 3-phosphate. Second, the mitochondrial outer membrane enzyme glycerol-3-phosphate acyltransferase esterifies an acyl-group to the sn-1 position of sn-glycerol 3-phosphate to form 1-acyl-sn-glycerol 3-phosphate (lysophosphatidic acid or LPA). The next three steps are localized to the endoplasmic reticulum membrane. The enzyme 1-acyl-sn-glycerol-3-phosphate acyltransferase converts LPA into phosphatidic acid (1,2-diacyl-sn-glycerol 3-phosphate) by esterifying an acyl-group to the sn-2 position of the glycerol backbone. Next, magnesium-dependent phosphatidate phosphatase catalyzes the conversion of phosphatidic acid into diacylglycerol. Last, the enzyme diacylglycerol O-acyltransferase synthesizes triacylglycerol from diacylglycerol and a fatty acyl-CoA.

Steps
1. NADH + Dihydroxyacetone phosphate + Hydrogen Ion => NAD + Glycerol 3-phosphate; catalyst: Glycerol-3-phosphate dehydrogenase [NAD(+)], cytoplasmic (GPD1)
2. Gondoyl-CoA + Glycerol 3-phosphate => Coenzyme A + LPA(20:1(11Z)/0:0); catalyst: Glycerol-3-phosphate acyltransferase 1, mitochondrial (GPAM)
3. LPA(20:1(11Z)/0:0) + cis-Vaccenoyl-CoA => Coenzyme A + PA(20:1(11Z)/18:1(11Z)); catalyst: 1-acyl-sn-glycerol-3-phosphate acyltransferase alpha (AGPAT1)
4. Water + PA(20:1(11Z)/18:1(11Z)) => DG(20:1(11Z)/18:1(11Z)/0:0) + Phosphate; catalyst: Phosphatidate phosphatase LPIN1 (LPIN1)
5. DG(20:1(11Z)/18:1(11Z)/0:0) + Eicosatetraenoyl-CoA => Coenzyme A + TG(20:1(11Z)/18:1(11Z)/20:4(8Z,11Z,14Z,17Z)); catalyst: Diacylglycerol O-acyltransferase 1 (DGAT1)

Linked pathways
Glycolysis via Dihydroxyacetone phosphate

Proteins
Glycerol-3-phosphate acyltransferase 1, mitochondrial (GPAM, Q9HCL2); Glycerol-3-phosphate dehydrogenase [NAD(+)], cytoplasmic (GPD1, P21695); 1-acyl-sn-glycerol-3-phosphate acyltransferase alpha (AGPAT1, Q99943); Diacylglycerol O-acyltransferase 1 (DGAT1, O75907); Phosphatidate phosphatase LPIN1 (LPIN1, Q14693)

Metabolites
Coenzyme A; DG(20:1(11Z)/18:1(11Z)/0:0); Dihydroxyacetone phosphate; Eicosatetraenoyl-CoA; Glycerol 3-phosphate; Gondoyl-CoA; Hydrogen Ion; LPA(20:1(11Z)/0:0); NAD; NADH; PA(20:1(11Z)/18:1(11Z)); Phosphate; TG(20:1(11Z)/18:1(11Z)/20:4(8Z,11Z,14Z,17Z)); Water; cis-Vaccenoyl-CoA

References
PMID 18238778, PMID 21873652, PMID 16214399, PMID 8944226, PMID 24549054, PMID 7772607, PMID 14702039, PMID 17974005

Pathway: De Novo Triacylglycerol Biosynthesis TG(20:1(11Z)/18:1(11Z)/20:4(8Z,11Z,14Z,17Z)) (SMP0022721, PW023596)